One subsystem of KBase model GCF_000012005.1, a genome-scale metabolic model of Shigella dysenteriae Sd197: 7 reactions and 5 genes.
The model file names no subsystems; reactions are grouped by the subsystem or pathway that their identifiers have in BiGG, VMH, KEGG or MetaCyc, so a group may be only a fragment of its pathway.

1. 5-methyltetrahydrofolate:NADP+ oxidoreductase, EC 1.5.1.20
   NADP + 5-Methyltetrahydrofolate ⇌ NADPH + H+ + 5-10-Methylenetetrahydrofolate  (cytosol)
   Genes: SDY_3776

2. 5,10-methylenetetrahydrofolate:NADP+ oxidoreductase, EC 1.5.1.5
   NADP + 5-10-Methylenetetrahydrofolate ⇌ NADPH + 5-10-Methenyltetrahydrofolate  (cytosol)
   Genes: SDY_0281

3. 5,10-Methenyltetrahydrofolate 5-hydrolase(decyclizing), EC 3.5.4.9
   H2O + 5-10-Methenyltetrahydrofolate ⇌ H+ + 10-Formyltetrahydrofolate  (cytosol)
   Genes: SDY_0281

4. 5-methyltetrahydrofolate:NAD+ oxidoreductase, EC 1.5.1.20
   NAD + 5-Methyltetrahydrofolate ⇌ NADH + H+ + 5-10-Methylenetetrahydrofolate  (cytosol)
   Genes: SDY_3776

5. 5-Formyltetrahydrofolate cyclo-ligase (ADP-forming), EC 6.3.3.2
   ATP + 5-Formyltetrahydrofolate → ADP + Phosphate + 5-10-Methenyltetrahydrofolate  (cytosol)
   Genes: SDY_3170

6. 5,6,7,8-Tetrahydrofolate:NADP+ oxidoreductase, EC 1.5.1.3
   NADP + Tetrahydrofolate ⇌ NADPH + H+ + Dihydrofolate  (cytosol)
   Genes: SDY_1547 or SDY_0071

7. Dihydrofolate:NADP+ oxidoreductase, EC 1.5.1.3
   NADP + Dihydrofolate ⇌ NADPH + H+ + Folate  (cytosol)
   Genes: SDY_1547 or SDY_0071

Genes: SDY_3776, SDY_0281, SDY_3170, SDY_1547, SDY_0071

Subsystem: One carbon pool by folate